One subsystem of Roseibacterium-elongatum (paromita98/RECONSTRUCTION-OF-GENOME-SCALE-METABOLIC-MODEL), a genome-scale metabolic model of Roseicyclus elongatus: 6 reactions and 3 genes.

reaction | equation | compartment | EC | gene rule | PMID
acetyl-CoA:L-serine O-acetyltransferase | Acetyl-CoA + L-Serine -> CoA + O-Acetyl-L-serine | cytosol | 2.3.1.30 | NZ_CP004372_1_2333059_2333832 | -
O3-acetyl-L-serine:hydrogen-sulfide 2-amino-2-carboxyethyltransferase | O-Acetyl-L-serine + H2S -> Acetate + L-Cysteine | cytosol | 2.5.1.47 | - | -
O3-Acetyl-L-serine acetate-lyase (adding hydrogen sulfide) | O-Acetyl-L-serine + H2S2O3 <-> H+ + Acetate + S-sulfocysteine | cytosol | 2.5.1.47 | - | -
cysteine synthase (Selenide) | O-Acetyl-L-serine + Selenide <-> H+ + Acetate + L-Selenocysteine | cytosol | 2.5.1.47 | - | -
O3-Acetyl-L-serine acetate-lyase (adding hydrogen sulfide) | O-Acetyl-L-serine + Selenide -> H+ + Acetate + Selenocysteine | cytosol | 2.5.1.47 | - | -
O3-acetyl-L-serine:thiosulfate 2-amino-2-carboxyethyltransferase (reducing, L-cysteine-forming) | O-Acetyl-L-serine + H2S2O3 + trdrd -> H+ + Acetate + Sulfite + L-Cysteine + trdox | cytosol | 2.5.1.49 | NZ_CP004372_1_3194942_3193788 or NZ_CP004372_1_3250863_3252125 | -

Genes: NZ_CP004372_1_2333059_2333832, NZ_CP004372_1_3194942_3193788, NZ_CP004372_1_3250863_3252125

Subsystem: L-cysteine biosynthesis I